Cardiolipin Biosynthesis CL(i-12:0/i-22:0/i-12:0/i-14:0) (SMP0054410, PW055318)

Organism: Homo sapiens
Category: Disease

Description:
Cardiolipin (CL) is an important component of the inner mitochondrial membrane where it constitutes about 20% of the total lipid composition. It is essential for the optimal function of numerous enzymes that are involved in mitochondrial energy metabolism. (Wikipedia) Cardiolipin biosynthesis occurs mainly in the mitochondria, but there also exists an alternative synthesis route for CDP-diacylglycerol that takes place in the endoplasmic reticulum. This second route may supplement this pathway. All membrane-localized enzymes are coloured dark green in the image. First, dihydroxyacetone phosphate (or glycerone phosphate) from glycolysis is used by the cytosolic enzyme glycerol-3-phosphate dehydrogenase [NAD(+)] to synthesize sn-glycerol 3-phosphate. Second, the mitochondrial outer membrane enzyme glycerol-3-phosphate acyltransferase esterifies an acyl-group to the sn-1 position of sn-glycerol 3-phosphate to form 1-acyl-sn-glycerol 3-phosphate (lysophosphatidic acid or LPA). Third, the enzyme 1-acyl-sn-glycerol-3-phosphate acyltransferase converts LPA into phosphatidic acid (PA or 1,2-diacyl-sn-glycerol 3-phosphate) by esterifying an acyl-group to the sn-2 position of the glycerol backbone. PA is then transferred to the inner mitochondrial membrane to continue cardiolipin synthesis. Fourth, magnesium-dependent phosphatidate cytidylyltransferase catalyzes the conversion of PA into CDP-diacylglycerol. Fifth, CDP-diacylglycerol--glycerol-3-phosphate 3-phosphatidyltransferase synthesizes phosphatidylglycerophosphate (PGP). Sixth, phosphatidylglycerophosphatase and protein-tyrosine phosphatase dephosphorylates PGP to form phosphatidylglycerol (PG). Last, cardiolipin synthase catalyzes the synthesis of cardiolipin by transferring a phosphatidyl group from a second CDP-diacylglycerol to PG. It requires a divalent metal cation cofactor. Newly synthesized cardiolipins undergo remodeling, a process carried out by the enzyme tafazzin. A mutated tafazzin gene disrupts this post-synthetic remodeling and causes Barth syndrome (BTHS), an X-linked human disease (PMID: 16973164). BTHS patients seem to lack acyl specificity and consequently, many potential cardiolipin species can exist (PMID: 16226238).

Proteins:
Phosphatidate cytidylyltransferase 2 (CDS2, O95674); Cardiolipin synthase (CRLS1, Q9UJA2); CDP-diacylglycerol--glycerol-3-phosphate 3-phosphatidyltransferase, mitochondrial (PGS1, Q32NB8); Glycerol-3-phosphate acyltransferase 1, mitochondrial (GPAM, Q9HCL2); Glycerol-3-phosphate dehydrogenase [NAD(+)], cytoplasmic (GPD1, P21695); Phosphatidylglycerophosphatase and protein-tyrosine phosphatase 1 (PTPMT1, Q8WUK0); 1-acyl-sn-glycerol-3-phosphate acyltransferase epsilon (AGPAT5, Q9NUQ2)

Metabolites:
CDP-DG(i-12:0/i-14:0); CDP-DG(i-12:0/i-22:0); CL(i-12:0/i-22:0/i-12:0/i-14:0); Coenzyme A; Cytidine monophosphate; Cytidine triphosphate; Dihydroxyacetone phosphate; Glycerol 3-phosphate; Hydrogen Ion; Isodocosanoyl-CoA; Isododecanoyl-CoA; LPA(i-12:0/0:0); NAD; NADH; PA(i-12:0/i-22:0); PG(i-12:0/i-22:0); PGP(i-12:0/i-22:0); Phosphate; Pyrophosphate; Water

Steps:
1. NADH + Dihydroxyacetone phosphate + Hydrogen Ion => NAD + Glycerol 3-phosphate; catalyst: Glycerol-3-phosphate dehydrogenase [NAD(+)], cytoplasmic (GPD1)
2. Isododecanoyl-CoA + Glycerol 3-phosphate => Coenzyme A + LPA(i-12:0/0:0); catalyst: Glycerol-3-phosphate acyltransferase 1, mitochondrial (GPAM)
3. LPA(i-12:0/0:0) + Isodocosanoyl-CoA => Coenzyme A + PA(i-12:0/i-22:0); catalyst: 1-acyl-sn-glycerol-3-phosphate acyltransferase epsilon (AGPAT5)
4. PA(i-12:0/i-22:0) + Cytidine triphosphate => CDP-DG(i-12:0/i-22:0) + Pyrophosphate; catalyst: Phosphatidate cytidylyltransferase 2 (CDS2); EC 2.7.7.41
5. CDP-DG(i-12:0/i-22:0) + Glycerol 3-phosphate => Cytidine monophosphate + PGP(i-12:0/i-22:0); catalyst: CDP-diacylglycerol--glycerol-3-phosphate 3-phosphatidyltransferase, mitochondrial (PGS1); EC 2.7.8.5
6. Water + PGP(i-12:0/i-22:0) => PG(i-12:0/i-22:0) + Phosphate; catalyst: Phosphatidylglycerophosphatase and protein-tyrosine phosphatase 1 (PTPMT1)
7. PG(i-12:0/i-22:0) + CDP-DG(i-12:0/i-14:0) => Cytidine monophosphate + CL(i-12:0/i-22:0/i-12:0/i-14:0); catalyst: Cardiolipin synthase (CRLS1)

Linked pathways:
Glycolysis via Dihydroxyacetone phosphate

References:
PMID 16678169, PMID 21173190, PMID 22409430, PMID 18238778, PMID 16460752, PMID 24549054, PMID 7772607, PMID 14702039, PMID 17974005